Pentose and glucuronate interconversions in Oligella urethralis
Subsystem of 90245.4 (emmamglass/PATHGENN), a genome-scale metabolic model of Oligella urethralis. It holds 5 reactions and 5 genes.
The model file names no subsystems; reactions are grouped by the subsystem or pathway that their identifiers have in BiGG, VMH, KEGG or MetaCyc, so a group may be only a fragment of its pathway.
Identifiers like our:CEQ07_00435 are KEGG genes, often of other species, which seem to stand in for this genome's matching genes.

1. GALU (rxn38117_c), EC 2.7.7.9
   Glucose-1-phosphate + UTP <-> UDP-glucose + PPi  (cytosol)
   Genes: our:CEQ07_00435

2. D-Altronate:NAD+ 3-oxidoreductase (rxn01857_c), EC 1.1.1.58
   D-Altronate + NAD <-> D-Tagaturonate + NADH + H+  (cytosol)
   Genes: sbu:SpiBuddy_3010

3. 2,5-dioxopentanoate:NADP+ 5-oxidoreductase (rxn00196_c), EC 1.2.1.26, 1.2.1.3
   2,5-Dioxopentanoate + H2O + NADP <-> NADPH + 2-Oxoglutarate + 2 H+  (cytosol)
   Genes: abd:ABTW07_2160

4. D-arabinitol:NAD 4-oxidoreductase (rxn03883_c), EC 1.1.1.11
   D-Lyxitol + NAD <-> D-Lyxulose + NADH + H+  (cytosol)
   Genes: psts:E05_23030

5. Xylulokinase (rxn32122_c), EC 2.7.1.17
   ATP + D-Lyxulose <-> ADP + H+ + D-Xylulose5-phosphate  (cytosol)
   Genes: snr:SNOUR_41080